One subsystem of AGORA2 Acinetobacter baumannii AB5256, a genome-scale metabolic model of Acinetobacter baumannii AB5256, version 2.01: 8 reactions and 5 genes.

reaction | equation | compartment | EC | gene rule | PMID
DUTP Diphosphatase | dUTP + H2O → dUMP + H+ + Diphosphate | cytosol | 3.6.1.-, 3.6.1.23, 3.6.1.9 | H022_RS0108430 | -
5-Nucleotidase (dUMP) | dUMP + H2O → Deoxyuridine + phosphate | cytosol | 3.1.3.5, 3.1.3.89 | H022_RS0111310 or (H022_RS0110960 or H022_RS0117865) | -
5-Nucleotidase (dCMP) | dCMP + H2O → Deoxycytidine + phosphate | cytosol | 3.1.3.5, 3.1.3.89 | H022_RS0111310 | -
5-Nucleotidase (CMP) | CMP + H2O → Cytidine + phosphate | cytosol | 3.1.3.5, 3.1.3.91 | H022_RS0111310 | -
pyrimidine nucleoside phosphorylase cytosine | cytosine + alpha-D-Ribose 1-phosphate ⇌ Cytidine + phosphate | cytosol | 2.4.2.2 | - | -
5-Nucleotidase (dTMP) | dTMP + H2O → phosphate + Thymidine | cytosol | 3.1.3.35, 3.1.3.5, 3.1.3.89 | H022_RS0111310 | -
P1,P4-Bis(5-nucleosyl)-tetraphosphate nucleotidohydrolase | H2O + P1,P4-Bis(5-uridyl) tetraphosphate; UppppU ⇌ 2 H+ + UMP + UTP | cytosol | 3.6.1.17 | H022_RS0111755 | -
5-Nucleotidase (UMP) | H2O + UMP → phosphate + Uridine | cytosol | 3.1.3.5 | H022_RS0111310 | -

Subsystem: Pyrimidine catabolism